Dioxin degradation in Sphingobacterium sp. (strain 21)
Subsystem of Path2Models BMID000000141825, a genome-scale metabolic model of Sphingobacterium sp. (strain 21). It holds 2 reactions and 1 gene.
The model assigns no subsystems; reactions are grouped by the KEGG pathway of their KEGG reaction, so a group may be only a fragment of its pathway. Arrows are two-way because the pipeline did not curate directions.

1. 4-Oxalocrotonate carboxy-lyase, EC 4.1.1.77
   H(+) + (3E)-2-oxohex-3-enedioate <=> CO(2) + 2-Hydroxy-2,4-pentadienoate  (intracellular)

2. acetaldehyde:NAD+ oxidoreductase (CoA-acetylating), EC 1.2.1.10
   H(+) + NADH(2-) + acetyl-CoA(4-) <=> CoA + acetaldehyde + NAD(+)  (intracellular)
   Genes: MetaCyc_GH04_677_MONOMER